A KEGG organism pathway
Organism: Brachyspira pilosicoli P43/6/78 (Prokaryotes > Bacteria > Spirochaetota > Brachyspira)
Genes are placed on KEGG's reference pathway by orthology. The organism may not use every step.
Only part of this genome's gene assignments is listed here.

[Interactions and regulation (reference wiring, genes placed by orthology)]
  Orthophosphate is linked to the complex of BPP43_01675 [pstB] + BPP43_01670 [pstC] (relation type not given).
  Spermidine/Putrescine is linked to BPP43_06910 [potA] (relation type not given).
  Molybdate is linked to BPP43_02295 [modC] (relation type not given).
  L-Arginine/L-Lysine/L-Histidine is linked to BPP43_08590 [artR] (relation type not given).
  Lipopolysaccharide is linked to the complex of BPP43_06250 [lptB] + BPP43_04710 [lptF] (relation type not given).
  Oligopeptide is linked to BPP43_03020 [oppA] group (BPP43_03020 [oppA], BPP43_05055 [oppA], BPP43_05935 [oppA], BPP43_07130 [oppA]) (relation type not given).
  Adenosine/Inosine/Uridine is linked to BPP43_06135 [nupA] (relation type not given).
  Zinc cation is linked to BPP43_05275 [znuC] (relation type not given).
  Methyl beta-D-galactoside is linked to the complex of BPP43_06550 [mglA] + mglC (relation type not given).
  AI-2/D-Ribose/D-Xylose is linked to the complex of BPP43_02415 [rbsA]/BPP43_07350 [rbsA] + BPP43_02425 [rbsB]/BPP43_07360 [rbsB] (relation type not given).
  myo-Inositol is linked to BPP43_03200 [inositol transport system permease protein] (relation type not given).

[Genes]
  BPP43_02295: putative transport protein [K02017; EC 7.3.2.5]
  BPP43_01675: phosphate ABC transporter ATP-binding protein [K02036; EC 7.3.2.1]
  BPP43_01670: phosphate ABC transporter inner membrane subunit PstA [K02037]
  BPP43_07345: D-ribose pyranase [K06726; EC 5.4.99.62]
  BPP43_06250: ABC transporter ATP-binding protein [K06861; EC 7.5.2.5]
  BPP43_04710: permease YjgP/YjgQ family protein [K07091]
  BPP43_05275: ABC transporter-like protein [K09817; EC 7.2.2.20]
  BPP43_02425: sugar ABC transporter periplasmic ligand-binding protein [K10439]
  BPP43_07360: periplasmic binding protein/LacI transcriptional regulator [K10439]
  BPP43_02415: hypothetical protein [K10441; EC 7.5.2.7]
  BPP43_07350: Monosaccharide-transporting ATPase [K10441; EC 7.5.2.7]
  mglC (BPP43_06545): methyl-galactoside transport system permease protein [K10541]
  BPP43_06550: galactose/methyl galaxtoside transporter ATP-binding protein [K10542; EC 7.5.2.11]
  BPP43_06910: spermidine/putrescine transport ATP-binding protein potA [K11072; EC 7.6.2.11]
  BPP43_03145: ABC transporter transmembrane region [K11085; EC 7.5.2.6]
  BPP43_03020: hypothetical protein [K15580]
  BPP43_05055: family 5 extracellular solute-binding protein [K15580]
  BPP43_05935: family 5 extracellular solute-binding protein [K15580]
  BPP43_07130: family 5 extracellular solute-binding protein [K15580]
  BPP43_03200: monosaccharide transporting ATPase QYMF [K17214]
  BPP43_08590: amino acid transport ATP-binding protein [K23060; EC 7.4.2.1]
  BPP43_06135: ABC transporter related protein [K23537]

This pathway is ABC transporters - Brachyspira pilosicoli P43/6/78.
KEGG pathway bpip02010
Class: Environmental Information Processing > Membrane transport
